AGORA2 Pseudomonas stutzeri A1501: Pyrimidine synthesis
Organism: Pseudomonas stutzeri A1501
9 reactions and 18 genes.
Reactions are grouped by the subsystem they have in other AGORA2 strains.

1. Carbamoyl-Phosphate Synthase (Glutamine-Hydrolysing) (CBPS), EC 6.3.5.5
   2 ATP + L-glutamine + Water + Bicarbonate -> 2 ADP + Carbamoyl phosphate + L-glutamate + 2 proton + hydrogenphosphate  (cytoplasm)
   Genes: 379731.5.3336_1.peg or 379731.5.3337_4.peg
   Rhea 18636; KEGG R00575; MetaNetX MNXR96485

2. aspartate carbamoyltransferase (ASPCT), EC 2.1.3.2
   L-aspartate + Carbamoyl phosphate -> N-Carbamoyl-L-aspartate + proton + hydrogenphosphate  (cytoplasm)
   Genes: 379731.5.3939_5.peg
   Rhea 20016; KEGG R01397; MetaNetX MNXR96080

3. Dihydroorotase (DHORTS), EC 3.5.2.3
   (S)-dihydroorotate + Water <-> N-Carbamoyl-L-aspartate + proton  (cytoplasm)
   Genes: 379731.5.1201_6.peg or 379731.5.3940_6.peg
   Rhea 24299; KEGG R01993; MetaNetX MNXR97428

4. CTP Synthase (Glutamine) (CTPS2), EC 6.3.4.2
   ATP + L-glutamine + Water + UTP -> ADP + CTP + L-glutamate + 2 proton + hydrogenphosphate  (cytoplasm)
   Genes: 379731.5.1557_19.peg
   Rhea 26429; KEGG R00573; MetaNetX MNXR96945

5. dihydoorotic acid dehydrogenase (quinone8) (DHORD2), EC 1.3.5.2
   (S)-dihydroorotate + Ubiquinone-8 -> Orotate + Ubiquinol-8  (cytoplasm)
   Genes: 379731.5.2393_7.peg
   MetaNetX MNXR68704

6. Orotidine-5-phosphate pyrophosphate phosphoribosyltransferase (OROTPT), EC 2.4.2.10
   Orotate + 5-Phospho-alpha-D-ribose 1-diphosphate -> Orotidine 5-phosphate + Diphosphate  (cytoplasm)
   Genes: 379731.5.480_13.peg
   MetaNetX MNXR69599

7. Orotidine-5-Phosphate Decarboxylase (OMPDC), EC 4.1.1.23
   proton + Orotidine 5-phosphate -> Carbon dioxide + UMP  (cytoplasm)
   Genes: 379731.5.2600_14.peg
   Rhea 11599; KEGG R00965; MetaNetX MNXR102190

8. dihydroorotic acid (menaquinone-8) (DHORD5), EC 1.3.5.2
   (S)-dihydroorotate + Menaquinone 8 -> Menaquinol 8 + Orotate  (cytoplasm)
   Genes: 379731.5.2393_7.peg
   MetaNetX MNXR26702

9. yUMP synthetase (YUMPS), EC 4.2.1.70
   alpha-D-Ribose 5-phosphate + uracil <-> Water + Pseudouridine 5-phosphate  (cytoplasm)
   Genes: ((PST_RS07390 or PST_RS09010) and PST_RS16610) or (PST_RS13185 and PST_RS18515 and PST_RS18140 and PST_RS11720 and PST_RS07235 and PST_RS06415)
   MetaNetX MNXR70083